Metabolite Repair in an organism or community that the file does not name
Subsystem of 868_or_mb1_mdr_rdr_dp_mb2_lib_bz_fix (JorgeAEP/JorgeEspejel_MasterThesis), a genome-scale metabolic model of an organism or community that the file does not name. It holds 8 reactions and 2 genes.
The model file names no subsystems; reactions are grouped by the subsystem or pathway that their identifiers have in BiGG, VMH, KEGG or MetaCyc, so a group may be only a fragment of its pathway.

1. NADH hydratase
   H2O + Nicotinamide adenine dinucleotide - reduced → (R)-NADHX  (cytosol)
   Genes: NCJNGA_00173 (can also be spontaneous)

2. NADHX epimerase
   Adenosine 5'-(3-{5-[(2S)-5-carbamoyl-2-hydroxy-3,4-dihydropyridin-1-yl]-5-deoxy-?-D-ribofuranosyl} dihydrogen diphosphate) ⇌ (R)-NADHX  (cytosol)
   Genes: NCJNGA_02271

3. NADH hydratase
   H2O + Nicotinamide adenine dinucleotide - reduced → Adenosine 5'-(3-{5-[(2S)-5-carbamoyl-2-hydroxy-3,4-dihydropyridin-1-yl]-5-deoxy-?-D-ribofuranosyl} dihydrogen diphosphate)  (cytosol)
   Genes: NCJNGA_00173 (can also be spontaneous)

4. NADHX dehydratase
   ADP + Adenosine 5'-(3-{5-[(2S)-5-carbamoyl-2-hydroxy-3,4-dihydropyridin-1-yl]-5-deoxy-?-D-ribofuranosyl} dihydrogen diphosphate) → AMP + H+ + Nicotinamide adenine dinucleotide - reduced + Phosphate  (cytosol)
   Genes: NCJNGA_02271

5. NADPH hydratase
   H2O + Nicotinamide adenine dinucleotide phosphate - reduced → (R)-NADPHX  (cytosol)
   Genes: NCJNGA_00173 (can also be spontaneous)

6. NADPHX epimerase
   (R)-NADPHX ⇌ (S)-NADPHX  (cytosol)
   Genes: NCJNGA_02271

7. NADPHX dehydratase
   ADP + (S)-NADPHX → AMP + H+ + Nicotinamide adenine dinucleotide phosphate - reduced + Phosphate  (cytosol)
   Genes: NCJNGA_02271

8. NADPH hydratase
   H2O + Nicotinamide adenine dinucleotide phosphate - reduced → (S)-NADPHX  (cytosol)
   Genes: NCJNGA_00173 (can also be spontaneous)

Genes: NCJNGA_00173, NCJNGA_02271